One subsystem of Variovorax_CF313_pacbio.gbk_genome_proteins_newids (pranjan77/syncom_tests), a genome-scale metabolic model of an organism or community that the file does not name: 3 reactions and 1 gene.
The model file names no subsystems; reactions are grouped by the subsystem or pathway that their identifiers have in BiGG, VMH, KEGG or MetaCyc, so a group may be only a fragment of its pathway.

- Carbon monoxide + Oxidized ferredoxin + H2O => CO2 + Reduced ferredoxin + 2 H+ in the cytosol. CO2FO, no gene assigned.
- Formate + NADP+ => CO2 + NADPH in the cytosol. FORMATE-DEHYDROGENASE-NADP+-RXN, no gene assigned.
- H+ + NADPH + Succinyl-CoA <=> CoA + NADP+ + Succinic semialdehyde in the cytosol. Succinyl-coA reductase (NADPH) (EC 1.2.1.76), encoded by Variovorax_CF313_pacbio_PROKKA_05530.

Subsystem: Oxidoreduction of electron transfer metabolites